Reactions with no subsystem in Yarrowia lipolytica (part 10 of 14)
Subsystem of v4.1.2 (JBiaggi/GECKO), a genome-scale metabolic model of Yarrowia lipolytica. It holds 2514 reactions and 838 genes.

1441. cerotic acid transport, ER membrane-lipid particle (y003684)
   cerotic acid [endoplasmic reticulum membrane] -> cerotic acid [lipid particle]
   Note: Modeling reaction required for intercellular transport, gene unknown

1442. fatty-acid--CoA ligase (cerotic acid), lipid particle (y002218)
   28.3348 prot_Q6C5Q8 [cytoplasm] + coenzyme A [lipid particle] + ATP [lipid particle] + cerotic acid [lipid particle] -> diphosphate [lipid particle] + AMP [lipid particle] + hexacosanoyl-CoA [lipid particle]
   Genes: YALI0E16016g
   Evidence: PMID 22345606
   Note: Reaction included due to orthology and bidirectional BLAST with S. cerevisiae gene, added by getModelFromHomology

1443. fatty-acid--CoA ligase (cerotic acid), lipid particle (reversible) (y002218_REV)
   28.2986 prot_Q6C5Q8 [cytoplasm] + diphosphate [lipid particle] + AMP [lipid particle] + hexacosanoyl-CoA [lipid particle] -> coenzyme A [lipid particle] + ATP [lipid particle] + cerotic acid [lipid particle]
   Genes: YALI0E16016g
   Evidence: PMID 22345606
   Note: Reaction included due to orthology and bidirectional BLAST with S. cerevisiae gene, added by getModelFromHomology

1444. cerotic acid transport, ER membrane-lipid particle (reversible) (y003684_REV)
   cerotic acid [lipid particle] -> cerotic acid [endoplasmic reticulum membrane]
   Note: Modeling reaction required for intercellular transport, gene unknown

1445. cerotic acid transport, cell envelope-ER membrane (reversible) (y003902_REV)
   cerotic acid [endoplasmic reticulum membrane] -> cerotic acid [cell envelope]
   Note: Modeling reaction required for intercellular transport, gene unknown

1446. cerotic acid transport, cell envelope-ER membrane (y003902)
   cerotic acid [cell envelope] -> cerotic acid [endoplasmic reticulum membrane]
   Note: Modeling reaction required for intercellular transport, gene unknown

1447. cerotic acid transport, ER membrane-ER (y003938)
   cerotic acid [endoplasmic reticulum membrane] -> cerotic acid [endoplasmic reticulum]
   Note: Modeling reaction required for intercellular transport, gene unknown

1448. cerotic acid transport, ER membrane-ER (reversible) (y003938_REV)
   cerotic acid [endoplasmic reticulum] -> cerotic acid [endoplasmic reticulum membrane]
   Note: Modeling reaction required for intercellular transport, gene unknown

1449. hexacosanoyl-CoA transport, lipid particle-cytoplasm (y003600)
   hexacosanoyl-CoA [lipid particle] -> hexacosanoyl-CoA [cytoplasm]
   Note: Modeling reaction required for intercellular transport, gene unknown

1450. hexacosanoyl-CoA transport (y001833)
   hexacosanoyl-CoA [cytoplasm] -> hexacosanoyl-CoA [endoplasmic reticulum]
   Note: Modeling reaction required for intercellular transport, gene unknown

1451. hexacosanoyl-CoA transport (reversible) (y001833_REV)
   hexacosanoyl-CoA [endoplasmic reticulum] -> hexacosanoyl-CoA [cytoplasm]
   Note: Modeling reaction required for intercellular transport, gene unknown

1452. hexacosanoyl-CoA transport, cytoplasm-ER membrane (y003524)
   hexacosanoyl-CoA [cytoplasm] -> hexacosanoyl-CoA [endoplasmic reticulum membrane]
   Note: Modeling reaction required for intercellular transport, gene unknown

1453. hexacosanoyl-CoA transport, cytoplasm-ER membrane (reversible) (y003524_REV)
   hexacosanoyl-CoA [endoplasmic reticulum membrane] -> hexacosanoyl-CoA [cytoplasm]
   Note: Modeling reaction required for intercellular transport, gene unknown

1454. hexacosanoyl-CoA transport, lipid particle-cytoplasm (reversible) (y003600_REV)
   hexacosanoyl-CoA [cytoplasm] -> hexacosanoyl-CoA [lipid particle]
   Note: Modeling reaction required for intercellular transport, gene unknown

1455. hexacosanoyl-CoA transport, cell envelope-cytoplasm (reversible) (y003615_REV)
   hexacosanoyl-CoA [cytoplasm] -> hexacosanoyl-CoA [cell envelope]
   Note: Modeling reaction required for intercellular transport, gene unknown

1456. hexacosanoyl-CoA transport, cell envelope-cytoplasm (y003615)
   hexacosanoyl-CoA [cell envelope] -> hexacosanoyl-CoA [cytoplasm]
   Note: Modeling reaction required for intercellular transport, gene unknown

1457. fatty-acid--CoA ligase (octadecadienoate), peroxisome (y300012), EC 6.2.1.3
   linoleate [peroxisome] + 21.0955 prot_Q6C5Q8 [cytoplasm] + ATP [peroxisome] + coenzyme A [peroxisome] -> linoleoyl-CoA [peroxisome] + AMP [peroxisome] + diphosphate [peroxisome]
   Genes: YALI0E16016g
   Note: Manual curation from iYali4

1458. fatty-acid--CoA ligase (octadecadienoate), peroxisome (reversible) (y300012_REV), EC 6.2.1.3
   linoleoyl-CoA [peroxisome] + 21.5441 prot_Q6C5Q8 [cytoplasm] + AMP [peroxisome] + diphosphate [peroxisome] -> linoleate [peroxisome] + ATP [peroxisome] + coenzyme A [peroxisome]
   Genes: YALI0E16016g
   Note: Manual curation from iYali4

1459. usage_prot_Q6C5R4
   prot_pool -> prot_Q6C5R4  (cytoplasm)
   Genes: YALI0E15840g

1460. usage_prot_Q6C5R5
   prot_pool -> prot_Q6C5R5  (cytoplasm)
   Genes: YALI0E15818g

1461. usage_prot_Q6C5R8
   prot_pool -> prot_Q6C5R8  (cytoplasm)
   Genes: YALI0E15730g

1462. usage_prot_Q6C5R9
   prot_pool -> prot_Q6C5R9  (cytoplasm)
   Genes: YALI0E15708g

1463. usage_prot_Q6C5S9
   prot_pool -> prot_Q6C5S9  (cytoplasm)
   Genes: YALI0E15488g

1464. usage_prot_Q6C5T9
   prot_pool -> prot_Q6C5T9  (cytoplasm)
   Genes: YALI0E15224g

1465. usage_prot_Q6C5U1
   prot_pool -> prot_Q6C5U1  (cytoplasm)
   Genes: YALI0E15180g

1466. usage_prot_Q6C5V2
   prot_pool -> prot_Q6C5V2  (cytoplasm)
   Genes: YALI0E14949g

1467. usage_prot_Q6C5V8
   prot_pool -> prot_Q6C5V8  (cytoplasm)
   Genes: YALI0E14751g

1468. usage_prot_Q6C5V9
   prot_pool -> prot_Q6C5V9  (cytoplasm)
   Genes: YALI0E14729g

1469. usage_prot_Q6C5W5
   prot_pool -> prot_Q6C5W5  (cytoplasm)
   Genes: YALI0E14597g

1470. usage_prot_Q6C5X0
   prot_pool -> prot_Q6C5X0  (cytoplasm)
   Genes: YALI0E14443g

1471. usage_prot_Q6C5X5
   prot_pool -> prot_Q6C5X5  (cytoplasm)
   Genes: YALI0E14322g

1472. usage_prot_Q6C5X6
   prot_pool -> prot_Q6C5X6  (cytoplasm)
   Genes: YALI0E14256g

1473. usage_prot_Q6C5X7
   prot_pool -> prot_Q6C5X7  (cytoplasm)
   Genes: YALI0E14234g

1474. taurcholate via ABC system (y001028)
   5.8015 prot_Q6C5X7 [cytoplasm] + ATP [cytoplasm] + H2O [cytoplasm] + taurocholic acid [cytoplasm] -> ADP [cytoplasm] + H+ [cytoplasm] + phosphate [cytoplasm] + taurocholic acid [vacuole]
   Genes: YALI0E14234g
   Evidence: PMID 9182565
   Note: Reaction included due to bidirectional BLAST with S. cerevisiae gene, added by getModelFromHomology

1475. usage_prot_Q6C5X9
   prot_pool -> prot_Q6C5X9  (cytoplasm)
   Genes: YALI0E14190g

1476. usage_prot_Q6C5Y3
   prot_pool -> prot_Q6C5Y3  (cytoplasm)
   Genes: YALI0E14102g

1477. usage_prot_Q6C624
   prot_pool -> prot_Q6C624  (cytoplasm)
   Genes: YALI0E13123g

1478. usage_prot_Q6C627
   -> prot_Q6C627  (cytoplasm)
   Genes: YALI0E13057g

1479. usage_prot_Q6C635
   prot_pool -> prot_Q6C635  (cytoplasm)
   Genes: YALI0E12837g

1480. usage_prot_Q6C638
   prot_pool -> prot_Q6C638  (cytoplasm)
   Genes: YALI0E12683g

1481. usage_prot_Q6C648
   prot_pool -> prot_Q6C648  (cytoplasm)
   Genes: YALI0E12463g

1482. usage_prot_Q6C649
   prot_pool -> prot_Q6C649  (cytoplasm)
   Genes: YALI0E12441g

1483. usage_prot_Q6C664
   prot_pool -> prot_Q6C664  (cytoplasm)
   Genes: YALI0E12089g

1484. usage_prot_Q6C673
   -> prot_Q6C673  (cytoplasm)
   Genes: YALI0E11913g

1485. usage_prot_Q6C682
   prot_pool -> prot_Q6C682  (cytoplasm)
   Genes: YALI0E11671g

1486. usage_prot_Q6C690
   prot_pool -> prot_Q6C690  (cytoplasm)
   Genes: YALI0E11495g

1487. usage_prot_Q6C695
   prot_pool -> prot_Q6C695  (cytoplasm)
   Genes: YALI0E11385g

1488. usage_prot_Q6C6C3
   prot_pool -> prot_Q6C6C3  (cytoplasm)
   Genes: YALI0E10637g

1489. usage_prot_Q6C6D3
   prot_pool -> prot_Q6C6D3  (cytoplasm)
   Genes: YALI0E10417g

1490. usage_prot_Q6C6D8
   prot_pool -> prot_Q6C6D8  (cytoplasm)
   Genes: YALI0E10307g

1491. usage_prot_Q6C6E2
   prot_pool -> prot_Q6C6E2  (cytoplasm)
   Genes: YALI0E10219g

1492. S-adenosyl-L-methionine transport (y001255_EXP_6)
   1.01454 prot_Q6C6E2 [cytoplasm] + H+ [extracellular] + S-adenosyl-L-methionine [extracellular] -> H+ [cytoplasm] + S-adenosyl-L-methionine [cytoplasm]
   Genes: YALI0E10219g
   Note: Reaction included due to bidirectional BLAST with S. cerevisiae gene, added by getModelFromHomology

1493. usage_prot_Q6C6E6
   prot_pool -> prot_Q6C6E6  (cytoplasm)
   Genes: YALI0E10144g

1494. usage_prot_Q6C6F6
   prot_pool -> prot_Q6C6F6  (cytoplasm)
   Genes: YALI0E09933g

1495. usage_prot_Q6C6H1
   prot_pool -> prot_Q6C6H1  (cytoplasm)
   Genes: YALI0E09603g

1496. usage_prot_Q6C6H5
   prot_pool -> prot_Q6C6H5  (cytoplasm)
   Genes: YALI0E09493g

1497. usage_prot_Q6C6I2
   prot_pool -> prot_Q6C6I2  (cytoplasm)
   Genes: YALI0E09306g

1498. usage_prot_Q6C6J2
   prot_pool -> prot_Q6C6J2  (cytoplasm)
   Genes: YALI0E09108g

1499. usage_prot_Q6C6K9
   prot_pool -> prot_Q6C6K9  (cytoplasm)
   Genes: YALI0E08617g

1500. usage_prot_Q6C6L9
   prot_pool -> prot_Q6C6L9  (cytoplasm)
   Genes: YALI0E08360g

1501. usage_prot_Q6C6P0
   prot_pool -> prot_Q6C6P0  (cytoplasm)
   Genes: YALI0E07766g

1502. usage_prot_Q6C6P1
   prot_pool -> prot_Q6C6P1  (cytoplasm)
   Genes: YALI0E07744g

1503. usage_prot_Q6C6P6
   prot_pool -> prot_Q6C6P6  (cytoplasm)
   Genes: YALI0E07535g

1504. usage_prot_Q6C6Q4
   prot_pool -> prot_Q6C6Q4  (cytoplasm)
   Genes: YALI0E07271g

1505. usage_prot_Q6C6Q5
   prot_pool -> prot_Q6C6Q5  (cytoplasm)
   Genes: YALI0E07205g

1506. 4-aminobutyrate transport (y001101_EXP_8)
   6.07827 prot_Q6C6Q5 [cytoplasm] + gamma-aminobutyrate [extracellular] + H+ [extracellular] -> gamma-aminobutyrate [cytoplasm] + H+ [cytoplasm]
   Genes: YALI0E07205g
   Note: Reaction included due to orthology and bidirectional BLAST with S. cerevisiae gene, added by getModelFromHomology

1507. 5-aminolevulinate transport (y001102_EXP_6)
   11.8874 prot_Q6C6Q5 [cytoplasm] + 5-aminolevulinate [extracellular] + H+ [extracellular] -> 5-aminolevulinate [cytoplasm] + H+ [cytoplasm]
   Genes: YALI0E07205g
   Note: Reaction included due to orthology and bidirectional BLAST with S. cerevisiae gene, added by getModelFromHomology

1508. usage_prot_Q6C6Q7
   -> prot_Q6C6Q7  (cytoplasm)
   Genes: YALI0E07161g

1509. usage_prot_Q6C6R1
   prot_pool -> prot_Q6C6R1  (cytoplasm)
   Genes: YALI0E07073g

1510. usage_prot_Q6C6T0
   prot_pool -> prot_Q6C6T0  (cytoplasm)
   Genes: YALI0E06567g

1511. usage_prot_Q6C6T4
   prot_pool -> prot_Q6C6T4  (cytoplasm)
   Genes: YALI0E06479g

1512. usage_prot_Q6C6T5
   prot_pool -> prot_Q6C6T5  (cytoplasm)
   Genes: YALI0E06457g

1513. usage_prot_Q6C6T7
   prot_pool -> prot_Q6C6T7  (cytoplasm)
   Genes: YALI0E06413g

1514. usage_prot_Q6C6U3
   prot_pool -> prot_Q6C6U3  (cytoplasm)
   Genes: YALI0E06193g

1515. usage_prot_Q6C6U9
   -> prot_Q6C6U9  (cytoplasm)
   Genes: YALI0E06061g

1516. usage_prot_Q6C6W3
   prot_pool -> prot_Q6C6W3  (cytoplasm)
   Genes: YALI0E05753g

1517. usage_prot_Q6C6W7
   prot_pool -> prot_Q6C6W7  (cytoplasm)
   Genes: YALI0E05665g

1518. usage_prot_Q6C6Y8
   prot_pool -> prot_Q6C6Y8  (cytoplasm)
   Genes: YALI0E05203g

1519. usage_prot_Q6C6Z1
   prot_pool -> prot_Q6C6Z1  (cytoplasm)
   Genes: YALI0E05137g

1520. usage_prot_Q6C6Z5
   prot_pool -> prot_Q6C6Z5  (cytoplasm)
   Genes: YALI0E05049g

1521. usage_prot_Q6C6Z6
   prot_pool -> prot_Q6C6Z6  (cytoplasm)
   Genes: YALI0E05027g

1522. usage_prot_Q6C6Z7
   prot_pool -> prot_Q6C6Z7  (cytoplasm)
   Genes: YALI0E05005g

1523. usage_prot_Q6C700
   prot_pool -> prot_Q6C700  (cytoplasm)
   Genes: YALI0E04939g

1524. usage_prot_Q6C704
   prot_pool -> prot_Q6C704  (cytoplasm)
   Genes: YALI0E04807g

1525. usage_prot_Q6C706
   prot_pool -> prot_Q6C706  (cytoplasm)
   Genes: YALI0E04763g

1526. usage_prot_Q6C731
   prot_pool -> prot_Q6C731  (cytoplasm)
   Genes: YALI0E04224g

1527. usage_prot_Q6C737
   prot_pool -> prot_Q6C737  (cytoplasm)
   Genes: YALI0E04048g

1528. usage_prot_Q6C741
   -> prot_Q6C741  (cytoplasm)
   Genes: YALI0E03960g

1529. usage_prot_Q6C748
   prot_pool -> prot_Q6C748  (cytoplasm)
   Genes: YALI0E03806g

1530. usage_prot_Q6C773
   prot_pool -> prot_Q6C773  (cytoplasm)
   Genes: YALI0E03212g

1531. usage_prot_Q6C776
   prot_pool -> prot_Q6C776  (cytoplasm)
   Genes: YALI0E03146g

1532. usage_prot_Q6C780
   prot_pool -> prot_Q6C780  (cytoplasm)
   Genes: YALI0E03058g

1533. ADP/ATP transporter (y001111)
   44.1852 prot_Q6C780 [cytoplasm] + ADP [peroxisome] + ATP [cytoplasm] + H+ [peroxisome] -> ADP [cytoplasm] + ATP [peroxisome] + H+ [cytoplasm]
   Genes: YALI0E03058g
   Note: Reaction included due to orthology and bidirectional BLAST with S. cerevisiae gene, added by getModelFromHomology

1534. AMP/ATP transporter (y001116)
   11.7218 prot_Q6C780 [cytoplasm] + AMP [peroxisome] + ATP [cytoplasm] + H+ [peroxisome] -> AMP [cytoplasm] + ATP [peroxisome] + H+ [cytoplasm]
   Genes: YALI0E03058g
   Note: Reaction included due to orthology and bidirectional BLAST with S. cerevisiae gene, added by getModelFromHomology

1535. usage_prot_Q6C791
   -> prot_Q6C791  (cytoplasm)
   Genes: YALI0E02728g

1536. usage_prot_Q6C793
   -> prot_Q6C793  (cytoplasm)
   Genes: YALI0E02684g

1537. usage_prot_Q6C7A4
   prot_pool -> prot_Q6C7A4  (cytoplasm)
   Genes: YALI0E02398g

1538. usage_prot_Q6C7A8
   prot_pool -> prot_Q6C7A8  (cytoplasm)
   Genes: YALI0E02310g

1539. usage_prot_Q6C7A9
   prot_pool -> prot_Q6C7A9  (cytoplasm)
   Genes: YALI0E02288g

1540. usage_prot_Q6C7B1
   prot_pool -> prot_Q6C7B1  (cytoplasm)
   Genes: YALI0E02244g

1541. usage_prot_Q6C7B5
   prot_pool -> prot_Q6C7B5  (cytoplasm)
   Genes: YALI0E02156g

1542. sodium proton antiporter (y001258_EXP_2)
   1.08791 prot_Q6C7B5 [cytoplasm] + H+ [extracellular] + sodium [cytoplasm] -> H+ [cytoplasm] + sodium [extracellular]
   Genes: YALI0E02156g
   Note: Reaction included due to orthology with S. cerevisiae gene, added by getModelFromHomology

1543. sodium proton antiporter (reversible) (y001258_REV_EXP_2)
   1.08791 prot_Q6C7B5 [cytoplasm] + H+ [cytoplasm] + sodium [extracellular] -> H+ [extracellular] + sodium [cytoplasm]
   Genes: YALI0E02156g
   Note: Reaction included due to orthology with S. cerevisiae gene, added by getModelFromHomology

1544. usage_prot_Q6C7B8
   -> prot_Q6C7B8  (cytoplasm)
   Genes: YALI0E02090g

1545. usage_prot_Q6C7C7
   prot_pool -> prot_Q6C7C7  (cytoplasm)
   Genes: YALI0E01892g

1546. usage_prot_Q6C7F4
   prot_pool -> prot_Q6C7F4  (cytoplasm)
   Genes: YALI0E01254g

1547. usage_prot_Q6C7H3
   prot_pool -> prot_Q6C7H3  (cytoplasm)
   Genes: YALI0E00836g

1548. usage_prot_Q6C7I2
   prot_pool -> prot_Q6C7I2  (cytoplasm)
   Genes: YALI0E00638g

1549. usage_prot_Q6C7I7
   prot_pool -> prot_Q6C7I7  (cytoplasm)
   Genes: YALI0E00528g

1550. episteryl ester hydrolase (16:1), lipid particle (y003254_EXP_1), EC 3.1.1.13
   7.05215 prot_Q6C7I7 [cytoplasm] + H2O [lipid particle] + episteryl palmitoleate [lipid particle] -> H+ [lipid particle] + palmitoleate [lipid particle] + episterol [lipid particle]
   Genes: YALI0E00528g
   Evidence: PMID 16835446
   Note: Reaction included due to orthology and bidirectional BLAST with S. cerevisiae gene, added by getModelFromHomology

1551. episteryl ester hydrolase (18:1), lipid particle (y003255_EXP_1), EC 3.1.1.13
   7.00394 prot_Q6C7I7 [cytoplasm] + H2O [lipid particle] + episteryl oleate [lipid particle] -> H+ [lipid particle] + oleate [lipid particle] + episterol [lipid particle]
   Genes: YALI0E00528g
   Evidence: PMID 16835446
   Note: Reaction included due to orthology and bidirectional BLAST with S. cerevisiae gene, added by getModelFromHomology

1552. fecosteryl ester hydrolase (16:1), lipid particle (y003256_EXP_1), EC 3.1.1.13
   7.10695 prot_Q6C7I7 [cytoplasm] + H2O [lipid particle] + fecosteryl palmitoleate [lipid particle] -> fecosterol [lipid particle] + H+ [lipid particle] + palmitoleate [lipid particle]
   Genes: YALI0E00528g
   Evidence: PMID 16835446
   Note: Reaction included due to orthology and bidirectional BLAST with S. cerevisiae gene, added by getModelFromHomology

1553. fecosteryl ester hydrolase (18:1), lipid particle (y003257_EXP_1), EC 3.1.1.13
   7.07774 prot_Q6C7I7 [cytoplasm] + H2O [lipid particle] + fecosteryl oleate [lipid particle] -> fecosterol [lipid particle] + H+ [lipid particle] + oleate [lipid particle]
   Genes: YALI0E00528g
   Evidence: PMID 16835446
   Note: Reaction included due to orthology and bidirectional BLAST with S. cerevisiae gene, added by getModelFromHomology

1554. lanosteryl ester hydrolase (16:1), lipid particle (y003258_EXP_1), EC 3.1.1.13
   7.42444 prot_Q6C7I7 [cytoplasm] + H2O [lipid particle] + lanosteryl palmitoleate [lipid particle] -> H+ [lipid particle] + palmitoleate [lipid particle] + lanosterol [lipid particle]
   Genes: YALI0E00528g
   Evidence: PMID 16835446
   Note: Reaction included due to orthology and bidirectional BLAST with S. cerevisiae gene, added by getModelFromHomology

1555. lanosteryl ester hydrolase (18:1), lipid particle (y003259_EXP_1), EC 3.1.1.13
   7.35896 prot_Q6C7I7 [cytoplasm] + H2O [lipid particle] + lanosteryl oleate [lipid particle] -> H+ [lipid particle] + oleate [lipid particle] + lanosterol [lipid particle]
   Genes: YALI0E00528g
   Evidence: PMID 16835446
   Note: Reaction included due to orthology and bidirectional BLAST with S. cerevisiae gene, added by getModelFromHomology

1556. zymosteryl ester hydrolase (16:1), lipid particle (y003260_EXP_1), EC 3.1.1.13
   6.96776 prot_Q6C7I7 [cytoplasm] + H2O [lipid particle] + zymosteryl palmitoleate [lipid particle] -> H+ [lipid particle] + zymosterol [lipid particle] + palmitoleate [lipid particle]
   Genes: YALI0E00528g
   Evidence: PMID 16835446
   Note: Reaction included due to orthology and bidirectional BLAST with S. cerevisiae gene, added by getModelFromHomology

1557. zymosteryl ester hydrolase (18:1), lipid particle (y003261_EXP_1), EC 3.1.1.13
   6.94504 prot_Q6C7I7 [cytoplasm] + H2O [lipid particle] + zymosteryl oleate [lipid particle] -> H+ [lipid particle] + zymosterol [lipid particle] + oleate [lipid particle]
   Genes: YALI0E00528g
   Evidence: PMID 16835446
   Note: Reaction included due to orthology and bidirectional BLAST with S. cerevisiae gene, added by getModelFromHomology

1558. zymosteryl ester hydrolase (16:1), cell envelope (y003262_EXP_1), EC 3.1.1.13
   6.96776 prot_Q6C7I7 [cytoplasm] + H2O [cell envelope] + zymosteryl palmitoleate [cell envelope] -> H+ [cell envelope] + zymosterol [cell envelope] + palmitoleate [cell envelope]
   Genes: YALI0E00528g
   Evidence: PMID 15632184
   Note: Reaction included due to orthology and bidirectional BLAST with S. cerevisiae gene, added by getModelFromHomology

1559. zymosteryl ester hydrolase (18:1), cell envelope (y003263_EXP_1), EC 3.1.1.13
   6.94504 prot_Q6C7I7 [cytoplasm] + H2O [cell envelope] + zymosteryl oleate [cell envelope] -> H+ [cell envelope] + zymosterol [cell envelope] + oleate [cell envelope]
   Genes: YALI0E00528g
   Evidence: PMID 15632184
   Note: Reaction included due to orthology and bidirectional BLAST with S. cerevisiae gene, added by getModelFromHomology

1560. usage_prot_Q6C7J1
   prot_pool -> prot_Q6C7J1  (cytoplasm)
   Genes: YALI0E00418g

1561. usage_prot_Q6C7J6
   prot_pool -> prot_Q6C7J6  (cytoplasm)
   Genes: YALI0E00264g

1562. usage_prot_Q6C7J7
   prot_pool -> prot_Q6C7J7  (cytoplasm)
   Genes: YALI0E00242g

1563. usage_prot_Q6C7L2
   prot_pool -> prot_Q6C7L2  (cytoplasm)
   Genes: YALI0D27170g

1564. usage_prot_Q6C7L4
   -> prot_Q6C7L4  (cytoplasm)
   Genes: YALI0D27126g

1565. usage_prot_Q6C7L9
   prot_pool -> prot_Q6C7L9  (cytoplasm)
   Genes: YALI0D27016g

1566. usage_prot_Q6C7P9
   prot_pool -> prot_Q6C7P9  (cytoplasm)
   Genes: YALI0D26367g

1567. usage_prot_Q6C7R0
   prot_pool -> prot_Q6C7R0  (cytoplasm)
   Genes: YALI0D26147g

1568. usage_prot_Q6C7R6
   prot_pool -> prot_Q6C7R6  (cytoplasm)
   Genes: YALI0D25938g

1569. usage_prot_Q6C7S1
   prot_pool -> prot_Q6C7S1  (cytoplasm)
   Genes: YALI0D25828g

1570. usage_prot_Q6C7T0
   prot_pool -> prot_Q6C7T0  (cytoplasm)
   Genes: YALI0D25630g

1571. usage_prot_Q6C7T3
   prot_pool -> prot_Q6C7T3  (cytoplasm)
   Genes: YALI0D25564g

1572. usage_prot_Q6C7T7
   prot_pool -> prot_Q6C7T7  (cytoplasm)
   Genes: YALI0D25476g

1573. usage_prot_Q6C7U6
   prot_pool -> prot_Q6C7U6  (cytoplasm)
   Genes: YALI0D25234g

1574. usage_prot_Q6C7U9
   prot_pool -> prot_Q6C7U9  (cytoplasm)
   Genes: YALI0D25168g

1575. usage_prot_Q6C7X2
   prot_pool -> prot_Q6C7X2  (cytoplasm)
   Genes: YALI0D24629g

1576. usage_prot_Q6C7X3
   prot_pool -> prot_Q6C7X3  (cytoplasm)
   Genes: YALI0D24607g

1577. L-lactate transport (y001207_EXP_4)
   0.114204 prot_Q6C7X3 [cytoplasm] + (S)-lactate [extracellular] + H+ [extracellular] -> (S)-lactate [cytoplasm] + H+ [cytoplasm]
   Genes: YALI0D24607g
   Evidence: PMID 10198029

1578. usage_prot_Q6C7Y1
   prot_pool -> prot_Q6C7Y1  (cytoplasm)
   Genes: YALI0D24431g

1579. usage_prot_Q6C7Y2
   prot_pool -> prot_Q6C7Y2  (cytoplasm)
   Genes: YALI0D24409g

1580. usage_prot_Q6C806
   prot_pool -> prot_Q6C806  (cytoplasm)
   Genes: YALI0D23815g

1581. usage_prot_Q6C812
   prot_pool -> prot_Q6C812  (cytoplasm)
   Genes: YALI0D23683g

1582. usage_prot_Q6C814
   prot_pool -> prot_Q6C814  (cytoplasm)
   Genes: YALI0D23639g

1583. usage_prot_Q6C823
   prot_pool -> prot_Q6C823  (cytoplasm)
   Genes: YALI0D23397g

1584. usage_prot_Q6C826
   prot_pool -> prot_Q6C826  (cytoplasm)
   Genes: YALI0D23331g

1585. usage_prot_Q6C844
   prot_pool -> prot_Q6C844  (cytoplasm)
   Genes: YALI0D22891g

1586. usage_prot_Q6C846
   -> prot_Q6C846  (cytoplasm)
   Genes: YALI0D22847g

1587. usage_prot_Q6C859
   prot_pool -> prot_Q6C859  (cytoplasm)
   Genes: YALI0D22484g

1588. usage_prot_Q6C868
   prot_pool -> prot_Q6C868  (cytoplasm)
   Genes: YALI0D22264g

1589. usage_prot_Q6C877
   prot_pool -> prot_Q6C877  (cytoplasm)
   Genes: YALI0D22022g

1590. usage_prot_Q6C893
   prot_pool -> prot_Q6C893  (cytoplasm)
   Genes: YALI0D21604g

1591. usage_prot_Q6C897
   prot_pool -> prot_Q6C897  (cytoplasm)
   Genes: YALI0D21530g

1592. usage_prot_Q6C8C2
   prot_pool -> prot_Q6C8C2  (cytoplasm)
   Genes: YALI0D20878g

1593. usage_prot_Q6C8C6
   prot_pool -> prot_Q6C8C6  (cytoplasm)
   Genes: YALI0D20768g

1594. usage_prot_Q6C8E6
   prot_pool -> prot_Q6C8E6  (cytoplasm)
   Genes: YALI0D20262g

1595. usage_prot_Q6C8F2
   prot_pool -> prot_Q6C8F2  (cytoplasm)
   Genes: YALI0D20152g

1596. usage_prot_Q6C8F4
   prot_pool -> prot_Q6C8F4  (cytoplasm)
   Genes: YALI0D20108g

1597. L-lactate transport (y001207_EXP_3)
   0.0930853 prot_Q6C8F4 [cytoplasm] + (S)-lactate [extracellular] + H+ [extracellular] -> (S)-lactate [cytoplasm] + H+ [cytoplasm]
   Genes: YALI0D20108g
   Evidence: PMID 10198029

1598. usage_prot_Q6C8G9
   prot_pool -> prot_Q6C8G9  (cytoplasm)
   Genes: YALI0D19756g

1599. thiamine transport (y001270)
   50.6775 prot_Q6C8G9 [cytoplasm] + H+ [extracellular] + thiamine [extracellular] -> H+ [cytoplasm] + thiamine [cytoplasm]
   Genes: YALI0D19756g
   Note: Reaction curated in iYali4.0

1600. usage_prot_Q6C8I1
   prot_pool -> prot_Q6C8I1  (cytoplasm)
   Genes: YALI0D19426g

1601. usage_prot_Q6C8J1
   prot_pool -> prot_Q6C8J1  (cytoplasm)
   Genes: YALI0D19206g

1602. usage_prot_Q6C8J2
   prot_pool -> prot_Q6C8J2  (cytoplasm)
   Genes: YALI0D19184g

1603. usage_prot_Q6C8J4
   prot_pool -> prot_Q6C8J4  (cytoplasm)
   Genes: YALI0D19140g

1604. usage_prot_Q6C8K4
   prot_pool -> prot_Q6C8K4  (cytoplasm)
   Genes: YALI0D18920g

1605. usage_prot_Q6C8M0
   prot_pool -> prot_Q6C8M0  (cytoplasm)
   Genes: YALI0D18568g

1606. usage_prot_Q6C8M5
   prot_pool -> prot_Q6C8M5  (cytoplasm)
   Genes: YALI0D18458g

1607. usage_prot_Q6C8M8
   -> prot_Q6C8M8  (cytoplasm)
   Genes: YALI0D18403g

1608. usage_prot_Q6C8M9
   prot_pool -> prot_Q6C8M9  (cytoplasm)
   Genes: YALI0D18381g

1609. usage_prot_Q6C8N1
   prot_pool -> prot_Q6C8N1  (cytoplasm)
   Genes: YALI0D18337g

1610. usage_prot_Q6C8N4
   prot_pool -> prot_Q6C8N4  (cytoplasm)
   Genes: YALI0D18271g

1611. usage_prot_Q6C8Q1
   prot_pool -> prot_Q6C8Q1  (cytoplasm)
   Genes: YALI0D17930g

1612. usage_prot_Q6C8Q3
   prot_pool -> prot_Q6C8Q3  (cytoplasm)
   Genes: YALI0D17864g

1613. fatty-acid--CoA ligase (octadecadienoate), ER membrane (y300010)
   linoleate [endoplasmic reticulum membrane] + 733.745 prot_Q6C8Q3 [cytoplasm] + coenzyme A [endoplasmic reticulum membrane] + ATP [endoplasmic reticulum membrane] -> linoleoyl-CoA [endoplasmic reticulum membrane] + AMP [endoplasmic reticulum membrane] + diphosphate [endoplasmic reticulum membrane]
   Genes: YALI0D17864g
   Note: Manual curation from iYali4

1614. fatty-acid--CoA ligase (octadecadienoate), ER membrane (reversible) (y300010_REV)
   linoleoyl-CoA [endoplasmic reticulum membrane] + 1.40732 prot_Q6C8Q3 [cytoplasm] + AMP [endoplasmic reticulum membrane] + diphosphate [endoplasmic reticulum membrane] -> linoleate [endoplasmic reticulum membrane] + coenzyme A [endoplasmic reticulum membrane] + ATP [endoplasmic reticulum membrane]
   Genes: YALI0D17864g
   Note: Manual curation from iYali4

1615. fatty-acid--CoA ligase (octadecadienoate), lipid particle (y300011)
   linoleate [lipid particle] + 733.745 prot_Q6C8Q3 [cytoplasm] + coenzyme A [lipid particle] + ATP [lipid particle] -> linoleoyl-CoA [lipid particle] + diphosphate [lipid particle] + AMP [lipid particle]
   Genes: YALI0D17864g
   Note: Manual curation from iYali4

1616. fatty-acid--CoA ligase (octadecadienoate), lipid particle (reversible) (y300011_REV)
   linoleoyl-CoA [lipid particle] + 1.40732 prot_Q6C8Q3 [cytoplasm] + diphosphate [lipid particle] + AMP [lipid particle] -> linoleate [lipid particle] + coenzyme A [lipid particle] + ATP [lipid particle]
   Genes: YALI0D17864g
   Note: Manual curation from iYali4

1617. usage_prot_Q6C8Q4
   prot_pool -> prot_Q6C8Q4  (cytoplasm)
   Genes: YALI0D17842g

1618. usage_prot_Q6C8R1
   prot_pool -> prot_Q6C8R1  (cytoplasm)
   Genes: YALI0D17688g

1619. 4-aminobutyrate transport (y001101_EXP_7)
   3.20089 prot_Q6C8R1 [cytoplasm] + gamma-aminobutyrate [extracellular] + H+ [extracellular] -> gamma-aminobutyrate [cytoplasm] + H+ [cytoplasm]
   Genes: YALI0D17688g
   Note: Reaction included due to orthology and bidirectional BLAST with S. cerevisiae gene, added by getModelFromHomology

1620. 5-aminolevulinate transport (y001102_EXP_5)
   9.55976 prot_Q6C8R1 [cytoplasm] + 5-aminolevulinate [extracellular] + H+ [extracellular] -> 5-aminolevulinate [cytoplasm] + H+ [cytoplasm]
   Genes: YALI0D17688g
   Note: Reaction included due to orthology and bidirectional BLAST with S. cerevisiae gene, added by getModelFromHomology

1621. usage_prot_Q6C8R7
   prot_pool -> prot_Q6C8R7  (cytoplasm)
   Genes: YALI0D17556g

1622. usage_prot_Q6C8R8
   prot_pool -> prot_Q6C8R8  (cytoplasm)
   Genes: YALI0D17534g

1623. 1-acyl-sn-gylcerol-3-phosphate acyltransferase (y000009_EXP_3), EC 2.3.1.51
   acyl-CoA [lipid particle] + 1-acyl-sn-glycerol 3-phosphate [lipid particle] + 0.00134603 prot_Q6C8R8 [cytoplasm] -> phosphatidate [lipid particle] + coenzyme A [lipid particle]
   Genes: YALI0D17534g
   Note: Reaction included due to bidirectional BLAST with S. cerevisiae gene, collapsed lipid metabolism

1624. usage_prot_Q6C8S0
   -> prot_Q6C8S0  (cytoplasm)
   Genes: YALI0D17490g

1625. usage_prot_Q6C8S4
   prot_pool -> prot_Q6C8S4  (cytoplasm)
   Genes: YALI0D17402g

1626. usage_prot_Q6C8T8
   prot_pool -> prot_Q6C8T8  (cytoplasm)
   Genes: YALI0D17072g

1627. usage_prot_Q6C8T9
   prot_pool -> prot_Q6C8T9  (cytoplasm)
   Genes: YALI0D17050g

1628. usage_prot_Q6C8V1
   -> prot_Q6C8V1  (cytoplasm)
   Genes: YALI0D16797g

1629. usage_prot_Q6C8V3
   prot_pool -> prot_Q6C8V3  (cytoplasm)
   Genes: YALI0D16753g

1630. usage_prot_Q6C8V7
   prot_pool -> prot_Q6C8V7  (cytoplasm)
   Genes: YALI0D16643g

1631. usage_prot_Q6C8W4
   -> prot_Q6C8W4  (cytoplasm)
   Genes: YALI0D16379g

1632. usage_prot_Q6C8W9
   prot_pool -> prot_Q6C8W9  (cytoplasm)
   Genes: YALI0D16269g

1633. 4-aminobenzoate synthase (y000067), EC 4.1.3.38
   0.342364 prot_Q6C8W9 + 4-amino-4-deoxychorismate -> 4-aminobenzoate + H+ + pyruvate  (cytoplasm)
   Genes: YALI0D16269g
   KEGG R05553
   Note: Reaction included due to orthology with S. cerevisiae gene, added by getModelFromHomology

1634. 4-aminobenzoate transport (y001605)
   4-aminobenzoate [cytoplasm] -> 4-aminobenzoate [extracellular]
   Note: Modeling reaction required for intercellular transport, gene unknown

1635. 4-aminobenzoate transport (reversible) (y001605_REV)
   4-aminobenzoate [extracellular] -> 4-aminobenzoate [cytoplasm]
   Note: Modeling reaction required for intercellular transport, gene unknown

1636. 4-aminobenzoate transport (y001606)
   4-aminobenzoate [cytoplasm] -> 4-aminobenzoate [mitochondrion]
   Note: Modeling reaction required for intercellular transport, gene unknown

1637. 4-aminobenzoate transport (reversible) (y001606_REV)
   4-aminobenzoate [mitochondrion] -> 4-aminobenzoate [cytoplasm]
   Note: Modeling reaction required for intercellular transport, gene unknown

1638. usage_prot_Q6C8Z4
   prot_pool -> prot_Q6C8Z4  (cytoplasm)
   Genes: YALI0D15598g

1639. usage_prot_Q6C902
   prot_pool -> prot_Q6C902  (cytoplasm)
   Genes: YALI0D15422g

1640. 4-aminobutyrate transport (y001101_EXP_6)
   2.78756 prot_Q6C902 [cytoplasm] + gamma-aminobutyrate [extracellular] + H+ [extracellular] -> gamma-aminobutyrate [cytoplasm] + H+ [cytoplasm]
   Genes: YALI0D15422g
   Note: Reaction included due to orthology and bidirectional BLAST with S. cerevisiae gene, added by getModelFromHomology

1641. usage_prot_Q6C903
   prot_pool -> prot_Q6C903  (cytoplasm)
   Genes: YALI0D15400g

1642. usage_prot_Q6C909
   prot_pool -> prot_Q6C909  (cytoplasm)
   Genes: YALI0D15268g

1643. usage_prot_Q6C924
   prot_pool -> prot_Q6C924  (cytoplasm)
   Genes: YALI0D14894g

1644. usage_prot_Q6C926
   prot_pool -> prot_Q6C926  (cytoplasm)
   Genes: YALI0D14850g

1645. usage_prot_Q6C928
   prot_pool -> prot_Q6C928  (cytoplasm)
   Genes: YALI0D14762g

1646. usage_prot_Q6C939
   prot_pool -> prot_Q6C939  (cytoplasm)
   Genes: YALI0D14476g

1647. usage_prot_Q6C946
   prot_pool -> prot_Q6C946  (cytoplasm)
   Genes: YALI0D14322g

1648. usage_prot_Q6C952
   prot_pool -> prot_Q6C952  (cytoplasm)
   Genes: YALI0D13970g

1649. allantoate uniport (y001113_EXP_4)
   0.141607 prot_Q6C952 [cytoplasm] + allantoate [extracellular] -> allantoate [cytoplasm]
   Genes: YALI0D13970g
   Note: Reaction included due to bidirectional BLAST with S. cerevisiae gene, added by getModelFromHomology

1650. usage_prot_Q6C968
   prot_pool -> prot_Q6C968  (cytoplasm)
   Genes: YALI0D13596g

1651. usage_prot_Q6C985
   prot_pool -> prot_Q6C985  (cytoplasm)
   Genes: YALI0D13112g

1652. usage_prot_Q6C9B1
   -> prot_Q6C9B1  (cytoplasm)
   Genes: YALI0D12584g

1653. usage_prot_Q6C9C1
   prot_pool -> prot_Q6C9C1  (cytoplasm)
   Genes: YALI0D12386g

1654. usage_prot_Q6C9D4
   prot_pool -> prot_Q6C9D4  (cytoplasm)
   Genes: YALI0D12100g

1655. usage_prot_Q6C9E5
   prot_pool -> prot_Q6C9E5  (cytoplasm)
   Genes: YALI0D11836g

1656. L-aspartate transport (y001189)
   5.48053 prot_Q6C9E5 [cytoplasm] + H+ [vacuole] + L-aspartate [vacuole] -> H+ [cytoplasm] + L-aspartate [cytoplasm]
   Genes: YALI0D11836g
   Evidence: PMID 11274162
   Note: Reaction included due to orthology and bidirectional BLAST with S. cerevisiae gene, added by getModelFromHomology

1657. L-glutamate transport (y001195)
   7.18474 prot_Q6C9E5 [cytoplasm] + H+ [vacuole] + L-glutamate [vacuole] -> H+ [cytoplasm] + L-glutamate [cytoplasm]
   Genes: YALI0D11836g
   Evidence: PMID 11274162
   Note: Reaction included due to orthology and bidirectional BLAST with S. cerevisiae gene, added by getModelFromHomology

1658. usage_prot_Q6C9E6
   -> prot_Q6C9E6  (cytoplasm)
   Genes: YALI0D11814g

1659. usage_prot_Q6C9F1
   prot_pool -> prot_Q6C9F1  (cytoplasm)
   Genes: YALI0D11704g

1660. usage_prot_Q6C9F5
   -> prot_Q6C9F5  (cytoplasm)
   Genes: YALI0D11616g

1661. usage_prot_Q6C9G6
   prot_pool -> prot_Q6C9G6  (cytoplasm)
   Genes: YALI0D11374g

1662. usage_prot_Q6C9H5
   prot_pool -> prot_Q6C9H5  (cytoplasm)
   Genes: YALI0D11176g

1663. usage_prot_Q6C9H7
   prot_pool -> prot_Q6C9H7  (cytoplasm)
   Genes: YALI0D11110g

1664. usage_prot_Q6C9K0
   prot_pool -> prot_Q6C9K0  (cytoplasm)
   Genes: YALI0D10593g

1665. usage_prot_Q6C9L5
   prot_pool -> prot_Q6C9L5  (cytoplasm)
   Genes: YALI0D10131g

1666. usage_prot_Q6C9M0
   prot_pool -> prot_Q6C9M0  (cytoplasm)
   Genes: YALI0D10043g

1667. usage_prot_Q6C9M8
   -> prot_Q6C9M8  (cytoplasm)
   Genes: YALI0D09867g

1668. usage_prot_Q6C9P6
   prot_pool -> prot_Q6C9P6  (cytoplasm)
   Genes: YALI0D09361g

1669. usage_prot_Q6C9Q0
   -> prot_Q6C9Q0  (cytoplasm)
   Genes: YALI0D09273g

1670. usage_prot_Q6C9Q2
   prot_pool -> prot_Q6C9Q2  (cytoplasm)
   Genes: YALI0D09229g

1671. usage_prot_Q6C9S3
   prot_pool -> prot_Q6C9S3  (cytoplasm)
   Genes: YALI0D08778g

1672. usage_prot_Q6C9S7
   prot_pool -> prot_Q6C9S7  (cytoplasm)
   Genes: YALI0D08690g

1673. usage_prot_Q6C9T5
   prot_pool -> prot_Q6C9T5  (cytoplasm)
   Genes: YALI0D08514g

1674. usage_prot_Q6C9U1
   prot_pool -> prot_Q6C9U1  (cytoplasm)
   Genes: YALI0D08382g

1675. glycero-3-phospho-1-inositol transport (y001169)
   0.385882 prot_Q6C9U1 [cytoplasm] + 1-(sn-glycero-3-phospho)-1D-myo-inositol [extracellular] -> 1-(sn-glycero-3-phospho)-1D-myo-inositol [cytoplasm]
   Genes: YALI0D08382g
   Evidence: PMID 15145930
   Note: Reaction included due to bidirectional BLAST with S. cerevisiae gene, added by getModelFromHomology

1676. glycero-3-phospho-1-inositol transport (reversible) (y001169_REV)
   0.385882 prot_Q6C9U1 [cytoplasm] + 1-(sn-glycero-3-phospho)-1D-myo-inositol [cytoplasm] -> 1-(sn-glycero-3-phospho)-1D-myo-inositol [extracellular]
   Genes: YALI0D08382g
   Evidence: PMID 15145930
   Note: Reaction included due to bidirectional BLAST with S. cerevisiae gene, added by getModelFromHomology

1677. 1-(sn-glycero-3-phospho)-1D-myo-inositol transport, cell envelope-cytoplasm (reversible) (y003607_REV)
   1-(sn-glycero-3-phospho)-1D-myo-inositol [cytoplasm] -> 1-(sn-glycero-3-phospho)-1D-myo-inositol [cell envelope]
   Note: Modeling reaction required for intercellular transport, gene unknown

1678. 1-(sn-glycero-3-phospho)-1D-myo-inositol transport, cell envelope-cytoplasm (y003607)
   1-(sn-glycero-3-phospho)-1D-myo-inositol [cell envelope] -> 1-(sn-glycero-3-phospho)-1D-myo-inositol [cytoplasm]
   Note: Modeling reaction required for intercellular transport, gene unknown

1679. glycero-3-phosphocholine transport (y001170)
   0.238576 prot_Q6C9U1 [cytoplasm] + sn-glycero-3-phosphocholine [extracellular] -> sn-glycero-3-phosphocholine [cytoplasm]
   Genes: YALI0D08382g
   Evidence: PMID 15145930
   Note: Reaction included due to bidirectional BLAST with S. cerevisiae gene, added by getModelFromHomology

1680. glycero-3-phosphocholine transport (reversible) (y001170_REV)
   0.238576 prot_Q6C9U1 [cytoplasm] + sn-glycero-3-phosphocholine [cytoplasm] -> sn-glycero-3-phosphocholine [extracellular]
   Genes: YALI0D08382g
   Evidence: PMID 15145930
   Note: Reaction included due to bidirectional BLAST with S. cerevisiae gene, added by getModelFromHomology

1681. sn-glycero-3-phosphocholine transport, ER membrane-cytoplasm (reversible) (y003570_REV)
   sn-glycero-3-phosphocholine [cytoplasm] -> sn-glycero-3-phosphocholine [endoplasmic reticulum membrane]
   Note: Modeling reaction required for intercellular transport, gene unknown

1682. sn-glycero-3-phosphocholine transport, ER membrane-cytoplasm (y003570)
   sn-glycero-3-phosphocholine [endoplasmic reticulum membrane] -> sn-glycero-3-phosphocholine [cytoplasm]
   Note: Modeling reaction required for intercellular transport, gene unknown

1683. sn-glycero-3-phosphocholine transport, cell envelope-cytoplasm (reversible) (y003606_REV)
   sn-glycero-3-phosphocholine [cytoplasm] -> sn-glycero-3-phosphocholine [cell envelope]
   Note: Modeling reaction required for intercellular transport, gene unknown

1684. sn-glycero-3-phosphocholine transport, cell envelope-cytoplasm (y003606)
   sn-glycero-3-phosphocholine [cell envelope] -> sn-glycero-3-phosphocholine [cytoplasm]
   Note: Modeling reaction required for intercellular transport, gene unknown

1685. usage_prot_Q6C9U9
   prot_pool -> prot_Q6C9U9  (cytoplasm)
   Genes: YALI0D08206g

1686. usage_prot_Q6C9V7
   -> prot_Q6C9V7  (cytoplasm)
   Genes: YALI0D07942g

1687. usage_prot_Q6C9X2
   prot_pool -> prot_Q6C9X2  (cytoplasm)
   Genes: YALI0D07634g

1688. usage_prot_Q6C9Y3
   prot_pool -> prot_Q6C9Y3  (cytoplasm)
   Genes: YALI0D07392g

1689. adenine transport (y001108_EXP_1)
   2.56241 prot_Q6C9Y3 [cytoplasm] + adenine [extracellular] + H+ [extracellular] -> adenine [cytoplasm] + H+ [cytoplasm]
   Genes: YALI0D07392g

1690. cytosine transport (y001133_EXP_1)
   2.91292 prot_Q6C9Y3 [cytoplasm] + cytosine [extracellular] + H+ [extracellular] -> cytosine [cytoplasm] + H+ [cytoplasm]
   Genes: YALI0D07392g

1691. pyridoxine symport (y001253)
   5.64901 prot_Q6C9Y3 [cytoplasm] + H+ [extracellular] + pyridoxine [extracellular] -> H+ [cytoplasm] + pyridoxine [cytoplasm]
   Genes: YALI0D07392g
   Evidence: PMID 12649274
   Note: Reaction included due to orthology with S. cerevisiae gene, added by getModelFromHomology